HepG2 (SysBioChalmers/EnzymeConstrained_humanModels): Valine, leucine, and isoleucine metabolism
Organism: an organism or community that the file does not name
44 reactions and 67 genes.

1. HMR_3747, EC 2.6.1.42
   AKG + valine → 3-methyl-2-oxobutyrate + glutamate  (cytosol)
   Genes: BCAT1

2. HMR_3777, EC 2.6.1.42
   AKG + isoleucine → 2-oxo-3-methylvalerate + glutamate  (cytosol)
   Genes: BCAT1

3. HMR_4797, EC 1.2.1.3
   2-methyl-3-oxopropanoate + H2O + NAD+ → H+ + methylmalonate + NADH  (cytosol)
   Genes: ALDH3A2 or ALDH2 or ALDH1B1 or ALDH9A1 or ALDH7A1

4. HMR_6923, EC 2.6.1.42, 2.6.1.6
   AKG + leucine → 4-methyl-2-oxopentanoate + glutamate  (cytosol)
   Genes: BCAT1

5. HMR_6924, EC 1.13.11.-
   4-methyl-2-oxopentanoate + O2 → beta-hydroxy-beta-methylbutyrate + CO2  (cytosol)
   Genes: ALOXE3 or ALOX12B or IDO2

6. HMR_6925, EC 1.1.1.-
   4-methyl-2-oxopentanoate + H+ + NADH ⇌ alpha-hydroxyisocaproic acid + NAD+  (cytosol)
   Genes: HSD17B14 or HSD3B7 or DHRS2 or HTATIP2 or HSD17B8 or RDH10 or MDH1B or RDH12 or CBR4 or CTBP1 or RDH13 or BDH2 or HSD11B1L or SDR9C7 or SDR16C5 or HSD11B2 or SDR42E2 or SDR42E1 or WWOX or AKR1C1 or ENSG00000196326 or ADH5 or AKR1B10 or HSD17B11 or AKR1C4 or HSD17B8 or HSD17B8 or AKR1B15 or HSD17B8 or HSD17B8 or HSD17B8 or RDH14

7. HMR_6927, EC 6.4.1.4
   2-methylglutaconic acid + CoA ⇌ 2-methylglutaconyl-CoA + H2O  (mitochondria)
   Genes: MCCC1 or MCCC2

8. HMR_6926, EC 6.4.1.4
   2-methylglutaconyl-CoA + ADP + Pi ⇌ ATP + H+ + HCO3- + tiglyl-CoA  (mitochondria)
   Genes: MCCC1 or MCCC2

9. HMR_3208, EC 6.4.1.3
   ATP + H+ + HCO3- + propanoyl-CoA → ADP + methylmalonyl-CoA + Pi  (mitochondria)
   Genes: PCCB or PCCA

10. HMR_3213, EC 5.1.99.1
   methylmalonyl-CoA → (R)-methylmalonyl-CoA  (mitochondria)
   Genes: MCEE

11. HMR_3215, EC 5.4.99.2
   (R)-methylmalonyl-CoA → succinyl-CoA  (mitochondria)
   Genes: MUT

12. HMR_8787, EC 4.1.1.9
   methylmalonyl-CoA → CO2 + propanoyl-CoA  (mitochondria)
   Genes: MLYCD

13. HMR_3211, EC 1.3.8.7
   propanoyl-CoA + ubiquinone → acrylyl-CoA + ubiquinol  (mitochondria)
   Genes: ACADM

14. HMR_3796, EC 6.2.1.1, 6.2.1.17
   AMP + propanoyl-CoA ⇌ CoA + propinol adenylate  (mitochondria)
   Genes: ACSS3 or ACSS2 or ACSS1

15. HMR_3773, EC 6.4.1.4
   3-methylcrotonyl-CoA + ATP + H+ + HCO3- → 3-methylglutaconyl-CoA + ADP + Pi  (mitochondria)
   Genes: MCCC1 or MCCC2

16. HMR_3775, EC 4.2.1.18
   3-methylglutaconyl-CoA + H2O ⇌ HMG-CoA  (mitochondria)
   Genes: AUH

17. HMR_3783, EC 1.3.8.1, 1.3.99.12
   2-methylbutyryl-CoA + ubiquinone ⇌ tiglyl-CoA + ubiquinol  (mitochondria)
   Genes: ACADS or ACADSB

18. HMR_3785, EC 4.2.1.17
   H2O + tiglyl-CoA → (S)-3-hydroxy-2-methylbutyryl-CoA  (mitochondria)
   Genes: HADHA or ECHS1

19. HMR_3823, EC 1.1.1.178, 1.1.1.35
   (S)-3-hydroxy-2-methylbutyryl-CoA + NAD+ ⇌ 2-methylacetoacetyl-CoA + H+ + NADH  (mitochondria)
   Genes: HSD17B10 or HADH

20. HMR_3206, EC 2.3.1.16
   2-methylacetoacetyl-CoA + CoA → acetyl-CoA + propanoyl-CoA  (mitochondria)
   Genes: HADHB or ACAA2

21. HMR_3769, EC 1.3.8.4
   3-methylcrotonyl-CoA + ubiquinol ⇌ isovaleryl-CoA + ubiquinone  (mitochondria)
   Genes: IVD

22. HMR_3790, EC 1.2.3.1
   2-methyl-3-oxopropanoate + H2O + O2 → H2O2 + methylmalonate  (cytosol)
   Genes: AOX1

23. HMR_3744, EC 2.6.1.42
   AKG + valine → 3-methyl-2-oxobutyrate + glutamate  (mitochondria)
   Genes: BCAT2

24. HMR_3748, EC 1.2.1.25
   3-methyl-2-oxobutyrate + CoA + NAD+ → CO2 + H+ + isobutyryl-CoA + NADH  (mitochondria)
   Genes: BCKDHB or BCKDHA

25. HMR_6417, EC 2.3.1.168
   CoA + S-(2-methylpropanoyl)-dihydrolipoamide ⇌ dihydrolipoamide + isobutyryl-CoA  (mitochondria)
   Genes: DBT

26. HMR_3751, EC 1.3.8.1, 1.3.99.12
   isobutyryl-CoA + ubiquinone → methacrylyl-CoA + ubiquinol  (mitochondria)
   Genes: ACADS or ACADSB

27. HMR_3753, EC 4.2.1.17
   H2O + methacrylyl-CoA → 3-hydroxyisobutyryl-CoA  (mitochondria)
   Genes: HADHA or ECHS1

28. HMR_3755, EC 3.1.2.4
   3-hydroxyisobutyryl-CoA + H2O → 3-hydroxyisobutyrate + CoA  (mitochondria)
   Genes: HIBCH

29. HMR_3757, EC 1.1.1.31, 1.1.1.35
   3-hydroxyisobutyrate + NAD+ → 2-methyl-3-oxopropanoate + H+ + NADH  (mitochondria)
   Genes: HSD17B10 or HIBADH or HADH

30. HMR_3761, EC 1.2.1.18
   2-methyl-3-oxopropanoate + CoA + NAD+ → (R)-methylmalonyl-CoA + H+ + NADH  (mitochondria)
   Genes: ALDH6A1

31. HMR_3795, EC 1.2.1.27
   2-methyl-3-oxopropanoate + CoA + NAD+ → CO2 + H+ + NADH + propanoyl-CoA  (mitochondria)
   Genes: ALDH6A1

32. HMR_8088, EC 2.6.1.22
   2-methyl-3-oxopropanoate + glutamate ⇌ AKG + L-3-amino-isobutanoate  (mitochondria)
   Genes: ABAT

33. HMR_3778, EC 2.6.1.42
   AKG + isoleucine → 2-oxo-3-methylvalerate + glutamate  (mitochondria)
   Genes: BCAT2

34. HMR_6419, EC 1.2.4.4
   2-oxo-3-methylvalerate + lipoamide → CO2 + S-(2-methylbutanoyl)-dihydrolipoamide  (mitochondria)
   Genes: BCKDHB or BCKDHA

35. HMR_6420, EC 2.3.1.168
   CoA + S-(2-methylbutanoyl)-dihydrolipoamide → 2-methylbutyryl-CoA + dihydrolipoamide  (mitochondria)
   Genes: DBT

36. HMR_3780, EC 1.2.1.25
   2-oxo-3-methylvalerate + CoA + NAD+ → 2-methylbutyryl-CoA + CO2 + H+ + NADH  (mitochondria)
   Genes: BCKDHB or BCKDHA

37. HMR_3792, EC 2.6.1.22, 2.6.1.40
   2-methyl-3-oxopropanoate + glutamate ⇌ AKG + D-3-amino-isobutanoate  (mitochondria)
   Genes: AGXT2 or ABAT

38. HMR_3765, EC 2.6.1.42, 2.6.1.6
   AKG + leucine → 4-methyl-2-oxopentanoate + glutamate  (mitochondria)
   Genes: BCAT2

39. HMR_6421, EC 1.2.4.4
   4-methyl-2-oxopentanoate + lipoamide → CO2 + S-(3-methylbutanoyl)-dihydrolipoamide  (mitochondria)
   Genes: BCKDHB or BCKDHA

40. HMR_6422, EC 2.3.1.168
   CoA + S-(3-methylbutanoyl)-dihydrolipoamide → dihydrolipoamide + isovaleryl-CoA  (mitochondria)
   Genes: DBT

41. HMR_3767, EC 1.2.1.25
   4-methyl-2-oxopentanoate + CoA + NAD+ → CO2 + H+ + isovaleryl-CoA + NADH  (mitochondria)
   Genes: BCKDHB or BCKDHA

42. HMR_3759, EC 1.2.1.3, 1.2.3.1
   2-methyl-3-oxopropanoate + H2O + NAD+ → H+ + methylmalonate + NADH  (mitochondria)
   Genes: ALDH3A2 or ALDH2 or ALDH1B1 or AOX1 or ALDH9A1 or ALDH7A1

43. HMR_3763, EC 3.1.2.17, 1.2.1.18
   CoA + methylmalonate → (R)-methylmalonyl-CoA + H2O  (mitochondria)
   Genes: ALDH6A1

44. HMR_6416, EC 1.2.4.4
   3-methyl-2-oxobutyrate + lipoamide → CO2 + S-(2-methylpropanoyl)-dihydrolipoamide  (mitochondria)
   Genes: BCKDHB or BCKDHA